One subsystem of AGORA2 Escherichia coli DEC6A, a genome-scale metabolic model of Escherichia coli DEC6A, version 2.01: 9 reactions and 10 genes.

reaction | equation | compartment | EC | gene rule | PMID
Ferrochelatase, Cytosol | Fe2+ + Protoporphyrin -> 2 H+ + Protoheme | cytosol | - | ECDEC6A_RS21580 | -
Heme O synthase | Farnesyl diphosphate + H2O + Protoheme -> Heme O + Diphosphate | cytosol | 2.5.1.- | ECDEC6A_RS21810 | -
glutamate-1-semialdehyde aminotransferase | L-Glutamate 1-semialdehyde <-> 5-Amino-4-oxopentanoate | cytosol | 5.4.3.8 | ECDEC6A_RS23730 | -
Porphobilinogen Synthase | 2 5-Amino-4-oxopentanoate -> 2 H2O + H+ + Porphobilinogen | cytosol | 4.2.1.24 | ECDEC6A_RS22095 | -
Hydroxymethylbilane Synthase | H2O + 4 Porphobilinogen -> Hydroxymethylbilane + 4 Ammonium | cytosol | 2.5.1.61, 4.3.1.8 | ECDEC6A_RS04520 | -
Uroporphyrinogen-Iii Synthase | Hydroxymethylbilane -> H2O + Uroporphyrinogen III | cytosol | 4.2.1.75 | ECDEC6A_RS04525 or (ECDEC6A_RS22245 or WP_001275859.1) | -
Uroporphyrinogen Decarboxylase (Uroporphyrinogen Iii) | 4 H+ + Uroporphyrinogen III -> 4 CO2 + Coproporphyrinogen III | cytosol | 4.1.1.37 | ECDEC6A_RS03600 | -
Coproporphyrinogen Oxidase (O2 Required) | Coproporphyrinogen III + 2 H+ + O2 -> 2 CO2 + 2 H2O + Protoporphyrinogen IX | cytosol | 1.3.3.3 | ECDEC6A_RS11475 | -
uroporphyrinogen decarboxylase (uroporphyrinogen I) | UroporphyrinogenI + 4 H+ -> 4 CO2 + Coproporphyrinogen I | cytosol | 4.1.1.37 | ECDEC6A_RS03600 | -

Genes: ECDEC6A_RS11475, ECDEC6A_RS21580, ECDEC6A_RS23730, ECDEC6A_RS21810, ECDEC6A_RS04520, ECDEC6A_RS22095, ECDEC6A_RS04525, ECDEC6A_RS22245, WP_001275859.1, ECDEC6A_RS03600

Subsystem: Heme synthesis